# Tryptophan metabolism - Aminobacter sp. Y103A
KEGG pathway amis00380
Organism: Aminobacter sp. Y103A (Prokaryotes > Bacteria > Alphaproteobacteria > Aminobacter)
The steps and any description are KEGG's general ones. This genome's genes are matched to them by orthology.
Class: Metabolism > Amino acid metabolism

[Tryptophan metabolism, tryptophan => kynurenine => 2-aminomuconate (module M00038, partly present)]
1) L-Tryptophan => L-Formylkynurenine. L-Tryptophan + Oxygen <=> L-Formylkynurenine (R00678, EC 1.13.11.11). Catalysed by tryptophan 2,3-dioxygenase: Amn_pa02460.
2) L-Formylkynurenine => L-Kynurenine. L-Formylkynurenine + H2O <=> Formate + L-Kynurenine (R01959, EC 3.5.1.9). Catalysed by arylformamidase: Amn_24850, Amn_pa02480.
3) L-Kynurenine => 3-Hydroxy-L-kynurenine. Reaction R01960. No gene is listed for this step.
4) 3-Hydroxy-L-kynurenine => 3-Hydroxyanthranilate. 3-Hydroxy-L-kynurenine + H2O <=> 3-Hydroxyanthranilate + L-Alanine (R02668, EC 3.7.1.3). Catalysed by kynureninase: Amn_53650, Amn_pa02400.
5) 3-Hydroxyanthranilate => 2-Amino-3-carboxymuconate semialdehyde. 3-Hydroxyanthranilate + Oxygen <=> 2-Amino-3-carboxymuconate semialdehyde (R02665, EC 1.13.11.6). Catalysed by 3-hydroxyanthranilate 3,4-dioxygenase: Amn_24890.
6) 2-Amino-3-carboxymuconate semialdehyde => 2-Aminomuconate semialdehyde. Reaction R04323. No gene is listed for this step.
7) 2-Aminomuconate semialdehyde => 2-Aminomuconate. Reaction R03889. No gene is listed for this step.

[Further reactions]
* 5-Hydroxy-L-tryptophan => Serotonin. 5-Hydroxy-L-tryptophan <=> Serotonin + CO2 (R02701, EC 4.1.1.28). Catalysed by aromatic-L-amino-acid/L-tryptophan decarboxylase: Amn_27340.
* L-Tryptophan => Tryptamine. L-Tryptophan <=> Tryptamine + CO2 (R00685, EC 4.1.1.105, 4.1.1.28). Catalysed by aromatic-L-amino-acid/L-tryptophan decarboxylase: Amn_27340.
* 3-Hydroxyanthranilate => Cinnavalininate. 2 3-Hydroxyanthranilate + 4 Oxygen <=> Cinnavalininate + 2 Superoxide + 2 Hydrogen peroxide + 2 H+ (R02670, EC 1.11.1.21, 1.11.1.6). Catalysed by catalase: Amn_20600, Amn_pb01780; catalase-peroxidase: Amn_14700.
* Indole-3-acetaldehyde => Indole-3-acetate. Indole-3-acetaldehyde + NAD+ + H2O <=> Indole-3-acetate + NADH + H+ (R02678, EC 1.2.1.3). Catalysed by aldehyde dehydrogenase (NAD+): Amn_08120, Amn_03370, Amn_23220, Amn_44640.
* L-Tryptophan => (Indol-3-yl)acetamide. L-Tryptophan + Oxygen <=> (Indol-3-yl)acetamide + CO2 + H2O (R00679, EC 1.13.12.3). Catalysed by tryptophan 2-monooxygenase: Amn_pc00610.
* (Indol-3-yl)acetamide => Indole-3-acetate. (Indol-3-yl)acetamide + H2O <=> Indole-3-acetate + Ammonia (R03096, EC 3.5.1.4). Catalysed by amidase: Amn_04080, Amn_42700, Amn_05820.
* 3-Indoleacetonitrile => (Indol-3-yl)acetamide. (Indol-3-yl)acetamide <=> 3-Indoleacetonitrile + H2O (R04020, EC 4.2.1.84). Catalysed by nitrile hydratase subunit alpha: Amn_35590, Amn_pd00440; nitrile hydratase subunit beta: Amn_35580, Amn_pd00430.
* L-Formylkynurenine => Formylanthranilate. L-Formylkynurenine + H2O <=> Formylanthranilate + L-Alanine (R03936, EC 3.7.1.3). Catalysed by kynureninase: Amn_53650, Amn_pa02400.
* Formylanthranilate => Anthranilate. Formylanthranilate + H2O <=> Formate + Anthranilate (R00988, EC 3.5.1.9). Catalysed by arylformamidase: Amn_24850, Amn_pa02480.
* L-Kynurenine => Anthranilate. L-Kynurenine + H2O <=> Anthranilate + L-Alanine (R00987, EC 3.7.1.3). Catalysed by kynureninase: Amn_53650, Amn_pa02400.
* 3-Hydroxykynurenamine => 4,8-Dihydroxyquinoline. 3-Hydroxykynurenamine + Oxygen <=> 4,8-Dihydroxyquinoline + Ammonia + Hydrogen peroxide (R04907, EC 1.4.3.4). Catalysed by monoamine oxidase: Amn_33700, Amn_53930.
* 2-Oxoadipate => Glutaryl-CoA. 2-Oxoadipate + CoA + NAD+ <=> Glutaryl-CoA + CO2 + NADH + H+ (R01933, EC 1.2.1.-). Catalysed by dihydrolipoyl dehydrogenase: Amn_26660, Amn_38150, Amn_46680, Amn_52500, Amn_pb00710; 2-oxoglutarate dehydrogenase E2 component (dihydrolipoamide succinyltransferase): Amn_52560.
* Glutaryl-CoA => Crotonoyl-CoA. Glutaryl-CoA + Electron-transferring flavoprotein <=> Crotonoyl-CoA + Reduced electron-transferring flavoprotein + CO2 (R02488, EC 1.3.8.6). Catalysed by glutaryl-CoA dehydrogenase: Amn_22530.
* Crotonoyl-CoA => (S)-3-Hydroxybutanoyl-CoA. (S)-3-Hydroxybutanoyl-CoA <=> Crotonoyl-CoA + H2O (R03026, EC 4.2.1.17). Catalysed by enoyl-CoA hydratase: Amn_07290; 3-hydroxyacyl-CoA dehydrogenase / enoyl-CoA hydratase / 3-hydroxybutyryl-CoA epimerase: Amn_09080.
* (S)-3-Hydroxybutanoyl-CoA => Acetoacetyl-CoA. (S)-3-Hydroxybutanoyl-CoA + NAD+ <=> Acetoacetyl-CoA + NADH + H+ (R01975, EC 1.1.1.35). Catalysed by 3-hydroxyacyl-CoA dehydrogenase / enoyl-CoA hydratase / 3-hydroxybutyryl-CoA epimerase: Amn_09080.
* Acetoacetyl-CoA => Acetyl-CoA. 2 Acetyl-CoA <=> CoA + Acetoacetyl-CoA (R00238, EC 2.3.1.9). Catalysed by acetyl-CoA C-acetyltransferase: Amn_09070, Amn_17200, Amn_27700, Amn_27980, Amn_48450, Amn_49870, Amn_pb02530.
* 5-Hydroxy-N-formylkynurenine => 5-Hydroxykynurenine. 5-Hydroxy-N-formylkynurenine + H2O <=> 5-Hydroxykynurenine + Formate (R04911, EC 3.5.1.9). Catalysed by arylformamidase: Amn_24850, Amn_pa02480.
* 5-Hydroxykynurenine => 5-Hydroxykynurenamine. 5-Hydroxykynurenamine + CO2 <=> 5-Hydroxykynurenine (R04909, EC 4.1.1.28). Catalysed by aromatic-L-amino-acid/L-tryptophan decarboxylase: Amn_27340.
* 5-Hydroxykynurenamine => 4,6-Dihydroxyquinoline. 5-Hydroxykynurenamine + H2O + Oxygen <=> 4,6-Dihydroxyquinoline + Ammonia + Hydrogen peroxide + H2O (R04908, EC 1.4.3.4). Catalysed by monoamine oxidase: Amn_33700, Amn_53930.
* Serotonin => 5-Hydroxyindoleacetaldehyde. Serotonin + H2O + Oxygen <=> 5-Hydroxyindoleacetaldehyde + Ammonia + Hydrogen peroxide (R02908, EC 1.4.3.4). Catalysed by monoamine oxidase: Amn_33700, Amn_53930.
* 5-Hydroxyindoleacetaldehyde => 5-Hydroxyindoleacetate. 5-Hydroxyindoleacetaldehyde + NAD+ + H2O <=> 5-Hydroxyindoleacetate + H+ + NADH (R04903, EC 1.2.1.3). Catalysed by aldehyde dehydrogenase (NAD+): Amn_08120, Amn_03370, Amn_23220, Amn_44640.
* Tryptamine => Indole-3-acetaldehyde. Tryptamine + H2O + Oxygen <=> Indole-3-acetaldehyde + Ammonia + Hydrogen peroxide (R02173, EC 1.4.3.4). Catalysed by monoamine oxidase: Amn_33700, Amn_53930.
